One subsystem of Gut microbiome atlas model msp_1528, a genome-scale metabolic model of Olsenella sp. An188 (metagenomic species pangenome msp_1528): 17 reactions.
The model file names no subsystems; reactions are grouped by the subsystem or pathway that their identifiers have in BiGG, VMH, KEGG or MetaCyc, so a group may be only a fragment of its pathway.

1. L-Tyrosine:tRNA(Tyr) ligase (AMP-forming), EC 6.1.1.1
   ATP + H+ + L-Tyrosine + tRNA(Tyr) → PPi + AMP + L-Tyrosyl-tRNA(Tyr)  (cytosol)

2. L-Alanine:tRNA(Ala) ligase (AMP-forming), EC 6.1.1.7
   ATP + L-Alanine + H+ + tRNA(Ala) → PPi + AMP + L-Alanyl-tRNA  (cytosol)

3. L-Arginine:tRNA(Arg) ligase (AMP-forming), EC 6.1.1.19
   ATP + L-Arginine + H+ + tRNA(Arg) → PPi + AMP + L-Arginyl-tRNA  (cytosol)

4. L-Asparagine:tRNA(Asn) ligase (AMP-forming), EC 6.1.1.22
   ATP + H+ + L-Asparagine + tRNA(Asn) → PPi + AMP + Asn-tRNA(Asn)  (cytosol)

5. L-Cysteine:tRNA(Cys) ligase (AMP-forming), EC 6.1.1.16
   ATP + H+ + L-Cysteine + tRNA(Cys) → PPi + AMP + L-Cysteinyl-tRNA(Cys)  (cytosol)

6. L-Glutamine:tRNA(Gln) ligase (AMP-forming), EC 6.1.1.18
   ATP + L-Glutamine + H+ + tRNA(Gln) → PPi + AMP + Gln-tRNA(Gln)  (cytosol)

7. Glycine:tRNA(Gly) ligase (AMP-forming), EC 6.1.1.14
   ATP + Glycine + H+ + tRNA(Gly) → PPi + AMP + Glycyl-tRNA(Gly)  (cytosol)

8. L-Isoleucine:tRNA(Ile) ligase (AMP-forming), EC 6.1.1.5
   ATP + H+ + L-Isoleucine + tRNA(Ile) → PPi + AMP + L-Isoleucyl-tRNA(Ile)  (cytosol)

9. L-Leucine:tRNA(Leu) ligase (AMP-forming), EC 6.1.1.4
   ATP + H+ + L-Leucine + tRNA(Leu) → PPi + AMP + L-Leucyl-tRNA  (cytosol)

10. L-Methionine:tRNAMet ligase (AMP-forming), EC 6.1.1.10
   ATP + L-Methionine + H+ + tRNA(Met) → PPi + AMP + L-Methionyl-tRNA  (cytosol)

11. L-Phenylalanine:tRNA(Ala) ligase (AMP-forming), EC 6.1.1.20
   ATP + L-Phenylalanine + H+ + tRNA(Phe) → PPi + AMP + L-Phenylalanyl-tRNA(Phe)  (cytosol)

12. L-Proline:tRNA(Pro) ligase (AMP-forming), EC 6.1.1.15
   ATP + H+ + L-Proline + tRNA(Pro) → PPi + AMP + L-Prolyl-tRNA(Pro)  (cytosol)

13. L-Serine:tRNA(Ser) ligase (AMP-forming), EC 6.1.1.11
   ATP + L-Serine + tRNA(Ser) → PPi + AMP + L-Seryl-tRNA(Ser)  (cytosol)

14. L-Threonine:tRNA(Thr) ligase (AMP-forming), EC 6.1.1.3
   ATP + L-Threonine + tRNA(Thr) → PPi + AMP + L-Threonyl-tRNA(Thr)  (cytosol)

15. L-Tryptophan -tRNA(Trp) ligase (AMP-forming), EC 6.1.1.2
   ATP + L-Tryptophan + H+ + tRNA(Trp) → PPi + AMP + L-Tryptophanyl-tRNA(Trp)  (cytosol)

16. L-Valine:tRNAVal ligase (AMP-forming), EC 6.1.1.9
   ATP + H+ + L-Valine + tRNA(Val) → PPi + AMP + L-Valyl-tRNA(Val)  (cytosol)

17. L-Aspartate:tRNA(Asp) ligase (AMP-forming), EC 6.1.1.12, 6.1.1.23
   ATP + L-Aspartate + H+ + tRNA(Asp) → PPi + AMP + L-Aspartyl-tRNA(Asp)  (cytosol)

Subsystem: Aminoacyl-tRNA biosynthesis